BF_LR (itsamit/BovineGut): Alanine, aspartate and glutamate metabolism
Organism: an organism or community that the file does not name
34 reactions and 39 genes.
The model file names no subsystems; reactions are grouped by the subsystem or pathway that their identifiers have in BiGG, VMH, KEGG or MetaCyc, so a group may be only a fragment of its pathway.

reaction | equation | compartment | EC | gene rule | PMID
N-Acetyl-L-aspartate amidohydrolase | N-Acetyl-L-aspartate + H2O <-> Acetate + L-Aspartate | c0bf | 3.5.1.15 | fig|6666666.1032887.peg.434 | -
L-Aspartic acid:oxygen oxidoreductase (deaminating) | O2 + H2O + L-Aspartate -> H2O2 + NH3 + Oxaloacetate | c0bf | 1.4.3.16, 1.4.3.2 | fig|6666666.1032887.peg.3538 | -
L-Aspartate:2-oxoglutarate aminotransferase | 2-Oxoglutarate + L-Aspartate <-> L-Glutamate + Oxaloacetate | c0bf | 2.6.1.1 | fig|6666666.1032887.peg.4031 or fig|6666666.1032887.peg.812 | -
L-Glutamate:ammonia ligase (ADP-forming) | ATP + NH3 + L-Glutamate -> ADP + Phosphate + L-Glutamine + H+ | c0bf | 6.3.1.2 | fig|6666666.1032887.peg.3919 or fig|6666666.1032887.peg.4129 or fig|6666666.1032887.peg.3149 | -
L-aspartate:L-glutamine amido-ligase (AMP-forming) | L-Glutamine + H2O + ATP + L-Aspartate -> L-Asparagine + PPi + AMP + L-Glutamate + 2 H+ | c0bf | 6.3.5.4 | fig|6666666.1032887.peg.1358 or fig|6666666.1032887.peg.3916 or fig|6666666.1032887.peg.1357 or fig|6666666.1032887.peg.1625 | -
L-Glutamate:NADP+ oxidoreductase (deaminating) | H2O + NADP + L-Glutamate <-> NADPH + NH3 + 2-Oxoglutarate + H+ | c0bf | 1.4.1.3, 1.4.1.4 | fig|6666666.1032887.peg.618 | -
L-Glutamate:NADP+ oxidoreductase (transaminating) | NADP + 2 L-Glutamate <-> NADPH + 2-Oxoglutarate + L-Glutamine + H+ | c0bf | 1.4.1.13 | (fig|6666666.1032887.peg.3917) and (fig|6666666.1032887.peg.801 or fig|6666666.1032887.peg.3918) | -
L-Alanine:2-oxoglutarate aminotransferase | 2-Oxoglutarate + L-Alanine <-> Pyruvate + L-Glutamate | c0bf | 2.6.1.2 | - | -
L glutamate 1 carboxy lyase 4 aminobutanoate forming | L-Glutamate + H+ -> CO2 + GABA | c0bf | 4.1.1.15 | fig|6666666.1032887.peg.772 or fig|6666666.1032887.peg.2964 | -
L-glutamine:D-fructose-6-phosphate isomerase (deaminating) | L-Glutamine + D-fructose-6-phosphate <-> L-Glutamate + D-Glucosamine phosphate | c0bf | 2.6.1.16 | - | -
L-Glutamine amidohydrolase | H2O + L-Glutamine -> NH3 + L-Glutamate | c0bf | 3.5.1.2, 3.5.1.38, 6.3.5.4 | fig|6666666.1032887.peg.792 | -
L-Aspartate:ammonia ligase (AMP-forming) | ATP + NH3 + L-Aspartate -> PPi + AMP + 2 H+ + L-Asparagine | c0bf | 6.3.1.1, 6.3.5.4 | fig|6666666.1032887.peg.2715 | -
L-Citrulline:L-aspartate ligase (AMP-forming) | ATP + L-Aspartate + Citrulline <-> PPi + AMP + 2 H+ + L-Argininosuccinate | c0bf | 6.3.4.5 | fig|6666666.1032887.peg.2480 | -
2 Nomega L argininosuccinate arginine lyase fumarate forming | L-Argininosuccinate <-> L-Arginine + Fumarate | c0bf | 4.3.2.1 | fig|6666666.1032887.peg.19 | -
L-Aspartate ammonia-lyase | L-Aspartate <-> NH3 + Fumarate | c0bf | 3.5.1.38, 4.3.1.1 | fig|6666666.1032887.peg.2763 | -
Carbon dioxide ammonia ligase ADP forming carbamate phosphorylating | H2O + 2 ATP + CO2 + NH3 -> Carbamoylphosphate + 2 ADP + Phosphate + 3 H+ | c0bf | 6.3.4.16, 6.3.4.16- | fig|6666666.1032887.peg.1678 | - Closed in the default model.
Succinate-semialdehyde:NADP+ oxidoreductase | NADP + 4-Oxobutanoate + H2O -> NADPH + Succinate + 2 H+ | c0lr | 1.2.1.16, 1.2.1.79 | fig|6666666.1104740.peg.1785 | -
N-Acetyl-L-aspartate amidohydrolase | N-Acetyl-L-aspartate + H2O <-> Acetate + L-Aspartate | c0lr | 3.5.1.15 | fig|6666666.1104740.peg.1565 | -
L-Aspartic acid:oxygen oxidoreductase (deaminating) | O2 + H2O + L-Aspartate -> H2O2 + NH3 + Oxaloacetate | c0lr | 1.4.3.16, 1.4.3.2 | fig|6666666.1104740.peg.754 | -
L-Aspartate:2-oxoglutarate aminotransferase | 2-Oxoglutarate + L-Aspartate <-> L-Glutamate + Oxaloacetate | c0lr | 2.6.1.1 | fig|6666666.1104740.peg.1809 or fig|6666666.1104740.peg.1290 | -
L-Glutamate:ammonia ligase (ADP-forming) | ATP + NH3 + L-Glutamate -> ADP + Phosphate + L-Glutamine + H+ | c0lr | 6.3.1.2 | fig|6666666.1104740.peg.2209 | -
L-aspartate:L-glutamine amido-ligase (AMP-forming) | L-Glutamine + H2O + ATP + L-Aspartate -> L-Asparagine + PPi + AMP + L-Glutamate + 2 H+ | c0lr | 6.3.5.4 | fig|6666666.1104740.peg.296 or fig|6666666.1104740.peg.910 | -
L-Glutamate:NADP+ oxidoreductase (deaminating) | H2O + NADP + L-Glutamate <-> NADPH + NH3 + 2-Oxoglutarate + H+ | c0lr | 1.4.1.3, 1.4.1.4 | fig|6666666.1104740.peg.612 | -
L-Glutamate:NADP+ oxidoreductase (transaminating) | NADP + 2 L-Glutamate <-> NADPH + 2-Oxoglutarate + L-Glutamine + H+ | c0lr | 1.4.1.13 | (fig|6666666.1104740.peg.245) and (fig|6666666.1104740.peg.246) | -
L-Alanine:2-oxoglutarate aminotransferase | 2-Oxoglutarate + L-Alanine <-> Pyruvate + L-Glutamate | c0lr | 2.6.1.2 | - | -
L-Alanine:NAD+ oxidoreductase (deaminating) | H2O + NAD + L-Alanine <-> NADH + NH3 + Pyruvate + H+ | c0lr | 1.4.1.1 | - | -
L-glutamine:D-fructose-6-phosphate isomerase (deaminating) | L-Glutamine + D-fructose-6-phosphate <-> L-Glutamate + D-Glucosamine phosphate | c0lr | 2.6.1.16 | - | -
glutaminase | H2O + L-Glutamine -> NH3 + L-Glutamate | c0lr | 3.5.1.2, 3.5.1.38, 6.3.5.4 | - | -
L-Asparagine amidohydrolase | H2O + L-Asparagine -> NH3 + L-Aspartate | c0lr | 3.5.1.1, 3.5.1.38 | fig|6666666.1104740.peg.478 | -
L-Citrulline:L-aspartate ligase (AMP-forming) | ATP + L-Aspartate + Citrulline <-> PPi + AMP + 2 H+ + L-Argininosuccinate | c0lr | 6.3.4.5 | fig|6666666.1104740.peg.2128 | -
2 Nomega L argininosuccinate arginine lyase fumarate forming | L-Argininosuccinate <-> L-Arginine + Fumarate | c0lr | 4.3.2.1 | fig|6666666.1104740.peg.2129 | -
L-Aspartate ammonia-lyase | L-Aspartate <-> NH3 + Fumarate | c0lr | 3.5.1.38, 4.3.1.1 | fig|6666666.1104740.peg.1699 | -
Succinate-semialdehyde:NAD+ oxidoreductase | H2O + NAD + 4-Oxobutanoate -> NADH + Succinate + 2 H+ | c0lr | 1.2.1.16, 1.2.1.24 | fig|6666666.1104740.peg.1785 | -
Carbon dioxide ammonia ligase ADP forming carbamate phosphorylating | H2O + 2 ATP + CO2 + NH3 -> Carbamoylphosphate + 2 ADP + Phosphate + 3 H+ | c0lr | 6.3.4.16, 6.3.4.16- | fig|6666666.1104740.peg.1213 | - Closed in the default model.

Genes: fig|6666666.1032887.peg.3538, fig|6666666.1032887.peg.1358, fig|6666666.1032887.peg.3916, fig|6666666.1032887.peg.1357, fig|6666666.1032887.peg.1625, fig|6666666.1032887.peg.19, fig|6666666.1032887.peg.434, fig|6666666.1032887.peg.2715, fig|6666666.1032887.peg.3919, fig|6666666.1032887.peg.4129, fig|6666666.1032887.peg.3149, fig|6666666.1032887.peg.1678, fig|6666666.1032887.peg.792, fig|6666666.1032887.peg.618, fig|6666666.1032887.peg.4031, fig|6666666.1032887.peg.812, fig|6666666.1032887.peg.772, fig|6666666.1032887.peg.2964, fig|6666666.1032887.peg.2480, fig|6666666.1032887.peg.3917, fig|6666666.1032887.peg.801, fig|6666666.1032887.peg.3918, fig|6666666.1032887.peg.2763, fig|6666666.1104740.peg.1785, fig|6666666.1104740.peg.754, fig|6666666.1104740.peg.296, fig|6666666.1104740.peg.910, fig|6666666.1104740.peg.2129, fig|6666666.1104740.peg.1565, fig|6666666.1104740.peg.2209, fig|6666666.1104740.peg.1213, fig|6666666.1104740.peg.612, fig|6666666.1104740.peg.1809, fig|6666666.1104740.peg.1290, fig|6666666.1104740.peg.2128, fig|6666666.1104740.peg.245, fig|6666666.1104740.peg.246, fig|6666666.1104740.peg.478, fig|6666666.1104740.peg.1699